A KEGG organism pathway
Organism: Brucella suis bv. 2 PT09172 (Prokaryotes > Bacteria > Alphaproteobacteria > Brucella)
Derived from the reference map by orthology, which does not show that the pathway is active here.

## Reactions
Chloroacetic acid => Glycolate. Chloroacetic acid + H2O <=> Glycolate + Hydrochloric acid (R05287, EC 3.8.1.2). Catalysed by 2-haloacid dehalogenase: BSPT2_I1210, dehII (BSPT2_I1139).
4-Chlorocatechol => 5-Chloro-2-hydroxymuconic semialdehyde. 4-Chlorocatechol + Oxygen <=> 5-Chloro-2-hydroxymuconic semialdehyde (R05406, EC 1.13.11.2). Catalysed by catechol 2,3-dioxygenase: BSPT2_I0859.

Name of this pathway: Chlorocyclohexane and chlorobenzene degradation - Brucella suis bv. 2 PT09172
KEGG pathway bsuv00361
Class: Metabolism > Xenobiotics biodegradation and metabolism
